70255.15 (emmamglass/ProbioticsAndWomensHealth): Thiamine metabolism
Organism: Staphylococcus condimenti
11 reactions and 14 genes.
The model file names no subsystems; reactions are grouped by the subsystem or pathway that their identifiers have in BiGG, VMH, KEGG or MetaCyc, so a group may be only a fragment of its pathway.
Gene identifiers with a prefix, such as scv:A4G25_12195, appear to be sequence matches in KEGG and can belong to other species.

1. Hydroxymethylpyrimidine Kinase (Phosphorylating) (rxn28046_c), EC 2.7.1.49
   Toxopyrimidine + ATP ⇌ ADP + H+ + 4-Amino-5-phosphomethyl-2-methylpyrimidine  (cytosol)
   Genes: scv:A4G25_12195

2. Hydroxymethylpyrimidine Phosphokinase (rxn28109_c), EC 2.7.4.7
   4-Amino-5-phosphomethyl-2-methylpyrimidine + ATP ⇌ 4-Amino-2-methyl-5-diphosphomethylpyrimidine + ADP  (cytosol)
   Genes: scv:A4G25_12195

3. Tmp-Ppase (rxn29006_c), EC 2.5.1.3
   H+ + 4-Methyl-5--2-phosphoethyl-thiazole + 4-Amino-2-methyl-5-diphosphomethylpyrimidine ⇌ Thiamine phosphate + PPi  (cytosol)
   Genes: scv:A4G25_12205

4. Rxnqt-4191.D (rxn33098_c), EC 3.1.3.-, 3.1.3.100, 3.1.3.2
   H2O + Thiamine phosphate → Phosphate + H+ + Thiamin  (cytosol)
   Genes: psuu:Psuf_007680 or llm:llmg_1854 or lwl:FHG68_00605 or scv:A4G25_03180

5. Thiamine Pyrophosphokinase (rxn32226_c), EC 2.7.6.2
   ATP + Thiamin ⇌ AMP + TPP + H+  (cytosol)
   Genes: scv:A4G25_03170

6. Thiamin Diphosphate Phosphohydrolase (rxn31790_c), EC 3.6.1.15
   H2O + TPP ⇌ Phosphate + H+ + Thiamine phosphate  (cytosol)
   Genes: psuu:Psuf_007680 or lwl:FHG68_00605 or scv:A4G25_03180 or gym:GYMC10_4490

7. ATP:thiamine phosphotransferase (rxn01538_c), EC 2.7.1.89
   ADP + Thiamine phosphate → ATP + Thiamin  (cytosol)
   Genes: hpaz:K756_01405

8. Hydroxyethylthiazole Kinase (rxn31983_c), EC 2.7.1.50
   4-Methyl-5--2-hydroxyethyl-thiazole + ATP ⇌ 4-Methyl-5--2-phosphoethyl-thiazole + ADP + H+  (cytosol)
   Genes: scv:A4G25_12200

9. Thiamin Hydrolase (rxn32104_c), EC 3.5.99.2
   Toxopyrimidine + 4-Methyl-5--2-hydroxyethyl-thiazole → Thiamin + H2O  (cytosol)
   Genes: sca:SCA_2227 or scv:A4G25_12190

10. glycine oxidase (rxn07295_c), EC 1.4.3.19
   Glycine → Iminoglycine + 2 H+  (cytosol)
   Genes: scv:A4G25_09830

11. 2-(2-carboxy-4-methylthiazol-5-yl)ethyl phosphate isomerase (rxn16823_c), EC 5.3.99.10
   (2R,5Z)-4-methyl-5-[2-(phosphonatooxy)ethylidene]-2,5-dihydro-1,3-thiazole-2-carboxylate → 2-(2-Carboxy-4-methylthiazol-5-yl)ethyl phosphate  (cytosol)
   Genes: scv:A4G25_09835

Genes: scv:A4G25_12195, scv:A4G25_12200, sca:SCA_2227, scv:A4G25_12190, scv:A4G25_12205, scv:A4G25_09830, psuu:Psuf_007680, llm:llmg_1854, lwl:FHG68_00605, scv:A4G25_03180, gym:GYMC10_4490, hpaz:K756_01405, scv:A4G25_03170, scv:A4G25_09835